# Biosynthesis of secondary metabolites - Deinococcus geothermalis (part 1 of 2)
KEGG pathway dge01110
Organism: Deinococcus geothermalis (Prokaryotes > Bacteria > Deinococcota > Deinococcus)
The steps and any description are KEGG's general ones. This genome's genes are matched to them by orthology.
Class: Pathway map

Valine/isoleucine biosynthesis, pyruvate => valine / 2-oxobutanoate => isoleucine (module M00019, complete in this genome):
Step 1: Pyruvate <=> (S)-2-Acetolactate. (S)-2-Acetolactate + CO2 <=> 2 Pyruvate (R00226, EC 2.2.1.6). Catalysed by acetolactate synthase I/II/III large subunit: Dgeo_0602; acetolactate synthase I/III small subunit: Dgeo_0601.
Step 2: (S)-2-Acetolactate <=> 3-Hydroxy-3-methyl-2-oxobutanoic acid (R05071, EC 1.1.1.86). Catalysed by ketol-acid reductoisomerase: Dgeo_0600.
Step 3: 3-Hydroxy-3-methyl-2-oxobutanoic acid <=> (R)-2,3-Dihydroxy-3-methylbutanoate. (R)-2,3-Dihydroxy-3-methylbutanoate + NADP+ <=> 3-Hydroxy-3-methyl-2-oxobutanoic acid + NADPH + H+ (R04440, EC 1.1.1.86). Catalysed by ketol-acid reductoisomerase: Dgeo_0600.
  Alternative to steps 2-3: (S)-2-Acetolactate => (R)-2,3-Dihydroxy-3-methylbutanoate. (R)-2,3-Dihydroxy-3-methylbutanoate + NADP+ <=> (S)-2-Acetolactate + NADPH + H+ (R04439, EC 1.1.1.86). Catalysed by ketol-acid reductoisomerase: Dgeo_0600.
Step 4: (R)-2,3-Dihydroxy-3-methylbutanoate <=> 3-Methyl-2-oxobutanoic acid. (R)-2,3-Dihydroxy-3-methylbutanoate <=> 3-Methyl-2-oxobutanoic acid + H2O (R04441, EC 4.2.1.9). Catalysed by dihydroxy-acid dehydratase: Dgeo_1240.
Step 5: 3-Methyl-2-oxobutanoic acid <=> L-Valine. L-Valine + 2-Oxoglutarate <=> 3-Methyl-2-oxobutanoic acid + L-Glutamate (R01214, EC 2.6.1.42). Catalysed by branched-chain amino acid aminotransferase: Dgeo_2743.
Step 6: New starting compound: 2-Oxobutanoate <=> (S)-2-Aceto-2-hydroxybutanoate. Pyruvate + 2-Oxobutanoate <=> (S)-2-Aceto-2-hydroxybutanoate + CO2 (R08648, EC 2.2.1.6). Catalysed by acetolactate synthase I/II/III large subunit: Dgeo_0602; acetolactate synthase I/III small subunit: Dgeo_0601.
Step 7: (S)-2-Aceto-2-hydroxybutanoate <=> (R)-3-Hydroxy-3-methyl-2-oxopentanoate (R05069, EC 1.1.1.86). Catalysed by ketol-acid reductoisomerase: Dgeo_0600.
Step 8: (R)-3-Hydroxy-3-methyl-2-oxopentanoate <=> (R)-2,3-Dihydroxy-3-methylpentanoate. (R)-2,3-Dihydroxy-3-methylpentanoate + NADP+ <=> (R)-3-Hydroxy-3-methyl-2-oxopentanoate + NADPH + H+ (R05068, EC 1.1.1.86). Catalysed by ketol-acid reductoisomerase: Dgeo_0600.
Step 9: (R)-2,3-Dihydroxy-3-methylpentanoate <=> (S)-3-Methyl-2-oxopentanoic acid. (R)-2,3-Dihydroxy-3-methylpentanoate <=> (S)-3-Methyl-2-oxopentanoic acid + H2O (R05070, EC 4.2.1.9). Catalysed by dihydroxy-acid dehydratase: Dgeo_1240.
Step 10: (S)-3-Methyl-2-oxopentanoic acid <=> L-Isoleucine. L-Isoleucine + 2-Oxoglutarate <=> (S)-3-Methyl-2-oxopentanoic acid + L-Glutamate (R02199, EC 2.6.1.42). Catalysed by branched-chain amino acid aminotransferase: Dgeo_2743.

C5 isoprenoid biosynthesis, non-mevalonate pathway (module M00096, complete in this genome):
Step 1: D-Glyceraldehyde 3-phosphate + Pyruvate <=> 1-Deoxy-D-xylulose 5-phosphate. Pyruvate + D-Glyceraldehyde 3-phosphate <=> 1-Deoxy-D-xylulose 5-phosphate + CO2 (R05636, EC 2.2.1.7). Catalysed by 1-deoxy-D-xylulose-5-phosphate synthase: Dgeo_0994.
Step 2: 1-Deoxy-D-xylulose 5-phosphate <=> 2-C-Methyl-D-erythritol 4-phosphate. 2-C-Methyl-D-erythritol 4-phosphate + NADP+ <=> 1-Deoxy-D-xylulose 5-phosphate + NADPH + H+ (R05688, EC 1.1.1.267). Catalysed by 1-deoxy-D-xylulose-5-phosphate reductoisomerase: Dgeo_1044.
Step 3: 2-C-Methyl-D-erythritol 4-phosphate <=> 4-(Cytidine 5'-diphospho)-2-C-methyl-D-erythritol. 2-C-Methyl-D-erythritol 4-phosphate + CTP <=> 4-(Cytidine 5'-diphospho)-2-C-methyl-D-erythritol + Diphosphate (R05633, EC 2.7.7.60). Catalysed by 2-C-methyl-D-erythritol 4-phosphate cytidylyltransferase: Dgeo_0181.
Step 4: 4-(Cytidine 5'-diphospho)-2-C-methyl-D-erythritol <=> 2-Phospho-4-(cytidine 5'-diphospho)-2-C-methyl-D-erythritol. 4-(Cytidine 5'-diphospho)-2-C-methyl-D-erythritol + ATP <=> 2-Phospho-4-(cytidine 5'-diphospho)-2-C-methyl-D-erythritol + ADP (R05634, EC 2.7.1.148). Catalysed by 4-diphosphocytidyl-2-C-methyl-D-erythritol kinase: Dgeo_0180.
Step 5: 2-Phospho-4-(cytidine 5'-diphospho)-2-C-methyl-D-erythritol <=> 2-C-Methyl-D-erythritol 2,4-cyclodiphosphate. 2-Phospho-4-(cytidine 5'-diphospho)-2-C-methyl-D-erythritol <=> 2-C-Methyl-D-erythritol 2,4-cyclodiphosphate + CMP (R05637, EC 4.6.1.12). Catalysed by 2-C-methyl-D-erythritol 2,4-cyclodiphosphate synthase: Dgeo_0073.
Step 6: 2-C-Methyl-D-erythritol 2,4-cyclodiphosphate <=> 1-Hydroxy-2-methyl-2-butenyl 4-diphosphate. 2-C-Methyl-D-erythritol 2,4-cyclodiphosphate + 2 Reduced ferredoxin <=> 1-Hydroxy-2-methyl-2-butenyl 4-diphosphate + H2O + 2 Oxidized ferredoxin (R08689, EC 1.17.7.1). Catalysed by (E)-4-hydroxy-3-methylbut-2-enyl-diphosphate synthase: Dgeo_0704. Alternatively: 1-Hydroxy-2-methyl-2-butenyl 4-diphosphate + H2O + Oxidized flavodoxin <=> 2-C-Methyl-D-erythritol 2,4-cyclodiphosphate + Reduced flavodoxin (R10859, EC 1.17.7.3). Catalysed by (E)-4-hydroxy-3-methylbut-2-enyl-diphosphate synthase: Dgeo_0704.
Step 7: 1-Hydroxy-2-methyl-2-butenyl 4-diphosphate <=> Isopentenyl diphosphate. 1-Hydroxy-2-methyl-2-butenyl 4-diphosphate + 2 Reduced ferredoxin + 2 H+ <=> Isopentenyl diphosphate + 2 Oxidized ferredoxin + H2O (R05884, EC 1.17.7.4). Catalysed by 4-hydroxy-3-methylbut-2-en-1-yl diphosphate reductase: Dgeo_1010.
Step 8: Isopentenyl diphosphate <=> Dimethylallyl diphosphate (R01123, EC 5.3.3.2). Catalysed by isopentenyl-diphosphate Delta-isomerase: Dgeo_1381.

Tryptophan biosynthesis, chorismate => tryptophan (module M00023, complete in this genome):
Step 1: Chorismate <=> Anthranilate. Chorismate + Ammonia <=> Anthranilate + Pyruvate + H2O (R00985, EC 4.1.3.27). Catalysed by anthranilate synthase component I: Dgeo_0983; anthranilate synthase component II: Dgeo_0985. Alternatively: Chorismate + L-Glutamine <=> Anthranilate + Pyruvate + L-Glutamate (R00986, EC 4.1.3.27). Catalysed by anthranilate synthase component I: Dgeo_0983; anthranilate synthase component II: Dgeo_0985.
Step 2: Anthranilate <=> N-(5-Phospho-D-ribosyl)anthranilate. N-(5-Phospho-D-ribosyl)anthranilate + Diphosphate <=> Anthranilate + 5-Phospho-alpha-D-ribose 1-diphosphate (R01073, EC 2.4.2.18). Catalysed by anthranilate phosphoribosyltransferase: Dgeo_0986.
Step 3: N-(5-Phospho-D-ribosyl)anthranilate <=> 1-(2-Carboxyphenylamino)-1-deoxy-D-ribulose 5-phosphate (R03509, EC 5.3.1.24). Catalysed by phosphoribosylanthranilate isomerase: Dgeo_2266.
Step 4: 1-(2-Carboxyphenylamino)-1-deoxy-D-ribulose 5-phosphate <=> Indoleglycerol phosphate. 1-(2-Carboxyphenylamino)-1-deoxy-D-ribulose 5-phosphate <=> Indoleglycerol phosphate + CO2 + H2O (R03508, EC 4.1.1.48). Catalysed by indole-3-glycerol phosphate synthase: Dgeo_1587.
Step 5: Indoleglycerol phosphate <=> L-Tryptophan. L-Serine + Indoleglycerol phosphate <=> L-Tryptophan + D-Glyceraldehyde 3-phosphate + H2O (R02722, EC 4.2.1.20). Catalysed by tryptophan synthase alpha chain: Dgeo_1025; tryptophan synthase beta chain: Dgeo_1024.

Glyoxylate cycle (module M00012, complete in this genome):
Step 1: Acetyl-CoA + Oxaloacetate <=> Citrate. Citrate + CoA <=> Acetyl-CoA + H2O + Oxaloacetate (R00351, EC 2.3.3.1, 2.3.3.3, 2.3.3.5). Catalysed by citrate synthase: Dgeo_2245; 2-methylcitrate synthase: Dgeo_1526; citrate (Re)-synthase: Dgeo_2246.
Step 2: Citrate <=> cis-Aconitate. Citrate <=> cis-Aconitate + H2O (R01325, EC 4.2.1.3). Catalysed by aconitate hydratase A / 2-methylisocitrate dehydratase: Dgeo_1682.
Step 3: cis-Aconitate <=> Isocitrate. Isocitrate <=> cis-Aconitate + H2O (R01900, EC 4.2.1.3). Catalysed by aconitate hydratase A / 2-methylisocitrate dehydratase: Dgeo_1682.
Step 4: Isocitrate <=> Glyoxylate. Isocitrate <=> Succinate + Glyoxylate (R00479, EC 4.1.3.1). Catalysed by isocitrate/methylisocitrate lyase: Dgeo_1287.
Step 5: Acetyl-CoA + Glyoxylate <=> (S)-Malate. (S)-Malate + CoA <=> Acetyl-CoA + H2O + Glyoxylate (R00472, EC 2.3.3.9). Catalysed by malate synthase: Dgeo_2611, Dgeo_2616.
Step 6: (S)-Malate <=> Oxaloacetate. (S)-Malate + NAD+ <=> Oxaloacetate + NADH + H+ (R00342, EC 1.1.1.37). Catalysed by malate dehydrogenase: Dgeo_2161.

Threonine biosynthesis, aspartate => homoserine => threonine (module M00018, complete in this genome):
Step 1: L-Aspartate <=> 4-Phospho-L-aspartate. ATP + L-Aspartate <=> ADP + 4-Phospho-L-aspartate (R00480, EC 2.7.2.4). Catalysed by aspartate kinase: Dgeo_1127.
Step 2: 4-Phospho-L-aspartate <=> L-Aspartate 4-semialdehyde. L-Aspartate 4-semialdehyde + Orthophosphate + NADP+ <=> 4-Phospho-L-aspartate + NADPH + H+ (R02291, EC 1.2.1.11). Catalysed by aspartate-semialdehyde dehydrogenase: Dgeo_1782.
Step 3: L-Aspartate 4-semialdehyde <=> L-Homoserine. L-Homoserine + NAD+ <=> L-Aspartate 4-semialdehyde + NADH + H+ (R01773, EC 1.1.1.3). Catalysed by homoserine dehydrogenase: Dgeo_0610. Alternatively: L-Homoserine + NADP+ <=> L-Aspartate 4-semialdehyde + NADPH + H+ (R01775, EC 1.1.1.3). Catalysed by homoserine dehydrogenase: Dgeo_0610.
Step 4: L-Homoserine <=> O-Phospho-L-homoserine. ATP + L-Homoserine <=> ADP + O-Phospho-L-homoserine (R01771, EC 2.7.1.39). Catalysed by homoserine kinase: Dgeo_2253; homoserine kinase type II: Dgeo_2485.
Step 5: O-Phospho-L-homoserine <=> L-Threonine. O-Phospho-L-homoserine + H2O <=> L-Threonine + Orthophosphate (R01466, EC 4.2.3.1). Catalysed by threonine synthase: Dgeo_2252.

Lycopene biosynthesis, geranylgeranyl-PP => lycopene (module M00097, complete in this genome):
Step 1: Geranylgeranyl diphosphate <=> Prephytoene diphosphate. 2 Geranylgeranyl diphosphate <=> Diphosphate + Prephytoene diphosphate (R02065, EC 2.5.1.32). Catalysed by 15-cis-phytoene synthase: Dgeo_0523.
Step 2: Prephytoene diphosphate <=> 15-cis-Phytoene. Prephytoene diphosphate <=> Diphosphate + 15-cis-Phytoene (R04218, EC 2.5.1.32). Catalysed by 15-cis-phytoene synthase: Dgeo_0523.
Step 3: 15-cis-Phytoene <=> 15,9'-dicis-Phytofluene. Reaction R09653. No gene is listed for this step.
Step 4: 15,9'-dicis-Phytofluene <=> 9,15,9'-tricis-zeta-Carotene. Reaction R09654. No gene is listed for this step.
Step 5: 9,15,9'-tricis-zeta-Carotene <=> 9,9'-dicis-zeta-Carotene. Reaction R09655. No gene is listed for this step.
Step 6: 9,9'-dicis-zeta-Carotene <=> 7,9,9'-tricis-Neurosporene. Reaction R09656. No gene is listed for this step.
Step 7: 7,9,9'-tricis-Neurosporene <=> 7,9,7',9'-tetracis-Lycopene. Reaction R09658. No gene is listed for this step.
Step 8: 7,9,7',9'-tetracis-Lycopene <=> Lycopene. Reaction R07512. No gene is listed for this step.
Step 9: From the product of step 2: 15-cis-Phytoene <=> all-trans-Phytofluene. 15-cis-Phytoene + Acceptor <=> all-trans-Phytofluene + Reduced acceptor (R09692, EC 1.3.99.28, 1.3.99.29, 1.3.99.31). Catalysed by phytoene desaturase: Dgeo_0524.
Step 10: all-trans-Phytofluene <=> all-trans-zeta-Carotene. all-trans-Phytofluene + Acceptor <=> all-trans-zeta-Carotene + Reduced acceptor (R04787, EC 1.3.99.28, 1.3.99.29, 1.3.99.31). Catalysed by phytoene desaturase: Dgeo_0524.
Step 11: all-trans-zeta-Carotene <=> all-trans-Neurosporene. all-trans-zeta-Carotene + Reduced acceptor + Oxygen <=> all-trans-Neurosporene + 2 H2O + Acceptor (R04798, EC 1.3.99.26, 1.3.99.28, 1.3.99.31). Catalysed by phytoene desaturase: Dgeo_0524.
Step 12: all-trans-Neurosporene <=> Lycopene. all-trans-Neurosporene + Reduced acceptor + Oxygen <=> Lycopene + Acceptor + 2 H2O (R04800, EC 1.3.99.26, 1.3.99.31). Catalysed by phytoene desaturase: Dgeo_0524.

Trehalose biosynthesis, D-glucose-1P => trehalose (module M00565, complete in this genome):
Step 1: D-Glucose 1-phosphate <=> ADP-glucose. ATP + D-Glucose 1-phosphate <=> Diphosphate + ADP-glucose (R00948, EC 2.7.7.27). Catalysed by glucose-1-phosphate adenylyltransferase: Dgeo_0861.
Step 2: ADP-glucose <=> Amylose. ADP-glucose + Amylose <=> ADP + Amylose (R02421, EC 2.4.1.21). Catalysed by starch synthase: Dgeo_1988.
Step 3: Amylose <=> Starch (R02110, EC 2.4.1.18). Catalysed by 1,4-alpha-glucan branching enzyme: Dgeo_0981.
Step 4: Starch <=> Maltodextrin. Starch + n H2O <=> (n+1) Maltodextrin (R11261, EC 3.2.1.68). Catalysed by isoamylase: Dgeo_0541.
Step 5: Maltodextrin <=> 1-alpha-D-[(1->4)-alpha-D-Glucosyl](n-1)-alpha-D-glucopyranoside (R01824, EC 5.4.99.15). Catalysed by (1->4)-alpha-D-glucan 1-alpha-D-glucosylmutase: Dgeo_0539.
Step 6: 1-alpha-D-[(1->4)-alpha-D-Glucosyl](n-1)-alpha-D-glucopyranoside <=> alpha,alpha-Trehalose. 1-alpha-D-[(1->4)-alpha-D-Glucosyl](n-1)-alpha-D-glucopyranoside + H2O <=> alpha,alpha-Trehalose + Maltodextrin (R11256, EC 3.2.1.141). Catalysed by maltooligosyltrehalose trehalohydrolase: Dgeo_0540.

Leucine biosynthesis, 2-oxoisovalerate => 2-oxoisocaproate (module M00432, complete in this genome):
Step 1: 3-Methyl-2-oxobutanoic acid + Acetyl-CoA <=> alpha-Isopropylmalate. alpha-Isopropylmalate + CoA <=> Acetyl-CoA + 3-Methyl-2-oxobutanoic acid + H2O (R01213, EC 2.3.3.13). Catalysed by 2-isopropylmalate synthase: Dgeo_0599.
Step 2: alpha-Isopropylmalate <=> (2R,3S)-3-Isopropylmalate. alpha-Isopropylmalate <=> 2-Isopropylmaleate + H2O (R03968, EC 4.2.1.33). Catalysed by 3-isopropylmalate/(R)-2-methylmalate dehydratase large subunit: Dgeo_1030; 3-isopropylmalate/(R)-2-methylmalate dehydratase small subunit: Dgeo_1032. Then: (2R,3S)-3-Isopropylmalate <=> 2-Isopropylmaleate + H2O (R04001, EC 4.2.1.33). Catalysed by 3-isopropylmalate/(R)-2-methylmalate dehydratase large subunit: Dgeo_1030; 3-isopropylmalate/(R)-2-methylmalate dehydratase small subunit: Dgeo_1032.
Step 3: (2R,3S)-3-Isopropylmalate => 4-Methyl-2-oxopentanoate. (2R,3S)-3-Isopropylmalate + NAD+ <=> (2S)-2-Isopropyl-3-oxosuccinate + NADH + H+ (R04426, EC 1.1.1.85). Catalysed by 3-isopropylmalate dehydrogenase: Dgeo_1033. Then: 4-Methyl-2-oxopentanoate + CO2 <=> (2S)-2-Isopropyl-3-oxosuccinate (R01652). Non-enzymatic.

C10-C20 isoprenoid biosynthesis, bacteria (module M00364, complete in this genome):
Step 1: Dimethylallyl diphosphate + Isopentenyl diphosphate <=> Geranyl diphosphate. Dimethylallyl diphosphate + Isopentenyl diphosphate <=> Diphosphate + Geranyl diphosphate (R01658, EC 2.5.1.1). Catalysed by geranylgeranyl diphosphate synthase, type II: Dgeo_1618.
Step 2: Geranyl diphosphate + Isopentenyl diphosphate <=> trans,trans-Farnesyl diphosphate. Geranyl diphosphate + Isopentenyl diphosphate <=> Diphosphate + trans,trans-Farnesyl diphosphate (R02003, EC 2.5.1.10). Catalysed by geranylgeranyl diphosphate synthase, type II: Dgeo_1618.
Step 3: trans,trans-Farnesyl diphosphate + Isopentenyl diphosphate <=> Geranylgeranyl diphosphate. trans,trans-Farnesyl diphosphate + Isopentenyl diphosphate <=> Diphosphate + Geranylgeranyl diphosphate (R02061, EC 2.5.1.29). Catalysed by geranylgeranyl diphosphate synthase, type II: Dgeo_1618.

Cysteine biosynthesis, serine => cysteine (module M00021, complete in this genome):
Step 1: L-Serine <=> O-Acetyl-L-serine. L-Serine + Acetyl-CoA <=> O-Acetyl-L-serine + CoA (R00586, EC 2.3.1.30). Catalysed by serine O-acetyltransferase: Dgeo_0348.
Step 2: O-Acetyl-L-serine + Hydrogen sulfide <=> L-Cysteine. O-Acetyl-L-serine + Hydrogen sulfide <=> L-Cysteine + Acetate (R00897, EC 2.5.1.47). Catalysed by cysteine synthase: Dgeo_1657.

Histidine biosynthesis, PRPP => histidine (module M00026, partly present):
Step 1: 5-Phospho-alpha-D-ribose 1-diphosphate <=> 1-(5-Phospho-D-ribosyl)-ATP. 1-(5-Phospho-D-ribosyl)-ATP + Diphosphate <=> ATP + 5-Phospho-alpha-D-ribose 1-diphosphate (R01071, EC 2.4.2.17). Catalysed by ATP phosphoribosyltransferase: Dgeo_0782; ATP phosphoribosyltransferase regulatory subunit: Dgeo_0783.
Step 2: 1-(5-Phospho-D-ribosyl)-ATP <=> Phosphoribosyl-AMP. 1-(5-Phospho-D-ribosyl)-ATP + H2O <=> Phosphoribosyl-AMP + Diphosphate (R04035, EC 3.6.1.31). Catalysed by phosphoribosyl-AMP cyclohydrolase / phosphoribosyl-ATP pyrophosphohydrolase: Dgeo_1901.
Step 3: Phosphoribosyl-AMP <=> 5-(5-Phospho-D-ribosylaminoformimino)-1-(5-phosphoribosyl)-imidazole-4-carboxamide. Phosphoribosyl-AMP + H2O <=> 5-(5-Phospho-D-ribosylaminoformimino)-1-(5-phosphoribosyl)-imidazole-4-carboxamide (R04037, EC 3.5.4.19). Catalysed by phosphoribosyl-AMP cyclohydrolase / phosphoribosyl-ATP pyrophosphohydrolase: Dgeo_1901.
Step 4: 5-(5-Phospho-D-ribosylaminoformimino)-1-(5-phosphoribosyl)-imidazole-4-carboxamide <=> N-(5'-Phospho-D-1'-ribulosylformimino)-5-amino-1-(5''-phospho-D-ribosyl)-4-imidazolecarboxamide. Reaction R04640. No gene is listed for this step.
Step 5: N-(5'-Phospho-D-1'-ribulosylformimino)-5-amino-1-(5''-phospho-D-ribosyl)-4-imidazolecarboxamide <=> D-erythro-1-(Imidazol-4-yl)glycerol 3-phosphate. N-(5'-Phospho-D-1'-ribulosylformimino)-5-amino-1-(5''-phospho-D-ribosyl)-4-imidazolecarboxamide + L-Glutamine <=> D-erythro-1-(Imidazol-4-yl)glycerol 3-phosphate + 1-(5'-Phosphoribosyl)-5-amino-4-imidazolecarboxamide + L-Glutamate (R04558, EC 4.3.2.10). Catalysed by imidazole glycerol-phosphate synthase subunit HisF: Dgeo_1900; imidazole glycerol-phosphate synthase subunit HisH: Dgeo_0980.
Step 6: D-erythro-1-(Imidazol-4-yl)glycerol 3-phosphate <=> 3-(Imidazol-4-yl)-2-oxopropyl phosphate. D-erythro-1-(Imidazol-4-yl)glycerol 3-phosphate <=> 3-(Imidazol-4-yl)-2-oxopropyl phosphate + H2O (R03457, EC 4.2.1.19). Catalysed by imidazoleglycerol-phosphate dehydratase: Dgeo_0979.
Step 7: 3-(Imidazol-4-yl)-2-oxopropyl phosphate <=> L-Histidinol phosphate. L-Histidinol phosphate + 2-Oxoglutarate <=> 3-(Imidazol-4-yl)-2-oxopropyl phosphate + L-Glutamate (R03243, EC 2.6.1.9). Catalysed by histidinol-phosphate aminotransferase: Dgeo_0118, Dgeo_2875.
Step 8: L-Histidinol phosphate <=> L-Histidinol. L-Histidinol phosphate + H2O <=> L-Histidinol + Orthophosphate (R03013, EC 3.1.3.15). Catalysed by histidinol-phosphatase (PHP family): Dgeo_1608.
Step 9: L-Histidinol <=> L-Histidinal. L-Histidinol + NAD+ <=> L-Histidinal + NADH + H+ (R03012, EC 1.1.1.23). Catalysed by histidinol dehydrogenase: Dgeo_0584.
Step 10: L-Histidinal <=> L-Histidine. L-Histidinal + H2O + NAD+ <=> L-Histidine + NADH + H+ (R01163, EC 1.1.1.23). Catalysed by histidinol dehydrogenase: Dgeo_0584.

Riboflavin biosynthesis, plants and bacteria, GTP => riboflavin/FMN/FAD (module M00125, partly present):
Step 1: GTP <=> 2,5-Diamino-6-(5-phospho-D-ribosylamino)pyrimidin-4(3H)-one. GTP + 4 H2O <=> Formate + 2,5-Diamino-6-(5-phospho-D-ribosylamino)pyrimidin-4(3H)-one + 2 Orthophosphate (R00425, EC 3.5.4.25). Catalysed by 3,4-dihydroxy 2-butanone 4-phosphate synthase / GTP cyclohydrolase II: Dgeo_0302.
Step 2: 2,5-Diamino-6-(5-phospho-D-ribosylamino)pyrimidin-4(3H)-one <=> 5-Amino-6-(5'-phosphoribosylamino)uracil. 2,5-Diamino-6-(5-phospho-D-ribosylamino)pyrimidin-4(3H)-one + H2O <=> 5-Amino-6-(5'-phosphoribosylamino)uracil + Ammonia (R03459, EC 3.5.4.26). Catalysed by diaminohydroxyphosphoribosylaminopyrimidine deaminase / 5-amino-6-(5-phosphoribosylamino)uracil reductase: Dgeo_0300.
Step 3: 5-Amino-6-(5'-phosphoribosylamino)uracil <=> 5-Amino-6-(5'-phospho-D-ribitylamino)uracil. 5-Amino-6-(5'-phospho-D-ribitylamino)uracil + NADP+ <=> 5-Amino-6-(5'-phosphoribosylamino)uracil + NADPH + H+ (R03458, EC 1.1.1.193). Catalysed by diaminohydroxyphosphoribosylaminopyrimidine deaminase / 5-amino-6-(5-phosphoribosylamino)uracil reductase: Dgeo_0300.
Step 4: 5-Amino-6-(5'-phospho-D-ribitylamino)uracil <=> 5-Amino-6-(1-D-ribitylamino)uracil. Reaction R07280. No gene is listed for this step.
Step 5: New starting compound: D-Ribulose 5-phosphate <=> L-3,4-Dihydroxybutan-2-one 4-phosphate. D-Ribulose 5-phosphate <=> L-3,4-Dihydroxybutan-2-one 4-phosphate + Formate (R07281, EC 4.1.99.12). Catalysed by 3,4-dihydroxy 2-butanone 4-phosphate synthase / GTP cyclohydrolase II: Dgeo_0302.
Step 6: 5-Amino-6-(1-D-ribitylamino)uracil + L-3,4-Dihydroxybutan-2-one 4-phosphate <=> 6,7-Dimethyl-8-(D-ribityl)lumazine. 5-Amino-6-(1-D-ribitylamino)uracil + L-3,4-Dihydroxybutan-2-one 4-phosphate <=> 6,7-Dimethyl-8-(D-ribityl)lumazine + 2 H2O + Orthophosphate (R04457, EC 2.5.1.78). Catalysed by 6,7-dimethyl-8-ribityllumazine synthase: Dgeo_0303.
Step 7: 6,7-Dimethyl-8-(D-ribityl)lumazine <=> Riboflavin. 2 6,7-Dimethyl-8-(D-ribityl)lumazine <=> Riboflavin + 5-Amino-6-(1-D-ribitylamino)uracil (R00066, EC 2.5.1.9). Catalysed by riboflavin synthase: Dgeo_0301.
Step 8: Riboflavin <=> FMN. ATP + Riboflavin <=> ADP + FMN (R00549, EC 2.7.1.26). Catalysed by riboflavin kinase / FMN adenylyltransferase: Dgeo_1809.
Step 9: FMN <=> FAD. ATP + FMN <=> Diphosphate + FAD (R00161, EC 2.7.7.2). Catalysed by riboflavin kinase / FMN adenylyltransferase: Dgeo_1809.

Siroheme biosynthesis, glutamyl-tRNA => siroheme (module M00846, partly present):
Step 1: L-Glutamyl-tRNA(Glu) <=> (S)-4-Amino-5-oxopentanoate. L-Glutamyl-tRNA(Glu) + NADPH + H+ <=> (S)-4-Amino-5-oxopentanoate + tRNA(Glu) + NADP+ (R04109, EC 1.2.1.70). Catalysed by glutamyl-tRNA reductase: Dgeo_2128.
Step 2: (S)-4-Amino-5-oxopentanoate <=> 5-Aminolevulinate. 5-Aminolevulinate <=> (S)-4-Amino-5-oxopentanoate (R02272, EC 5.4.3.8). Catalysed by glutamate-1-semialdehyde 2,1-aminomutase: Dgeo_1942.
Step 3: 5-Aminolevulinate <=> Porphobilinogen. 2 5-Aminolevulinate <=> Porphobilinogen + 2 H2O (R00036, EC 4.2.1.24). Catalysed by porphobilinogen synthase: Dgeo_0882.
Step 4: Porphobilinogen <=> Hydroxymethylbilane. 4 Porphobilinogen + H2O <=> Hydroxymethylbilane + 4 Ammonia (R00084, EC 2.5.1.61). Catalysed by hydroxymethylbilane synthase: Dgeo_0093.
Step 5: Hydroxymethylbilane <=> Uroporphyrinogen III. Hydroxymethylbilane <=> Uroporphyrinogen III + H2O (R03165, EC 4.2.1.75). Catalysed by uroporphyrinogen-III synthase: Dgeo_2393; uroporphyrinogen III methyltransferase / synthase: Dgeo_2131.
Step 6: Uroporphyrinogen III <=> Precorrin 2. 2 S-Adenosyl-L-methionine + Uroporphyrinogen III <=> 2 S-Adenosyl-L-homocysteine + Precorrin 2 (R03194, EC 2.1.1.107). Catalysed by uroporphyrinogen III methyltransferase / synthase: Dgeo_2131.
Step 7: Precorrin 2 <=> Sirohydrochlorin. Precorrin 2 + NAD+ <=> Sirohydrochlorin + NADH + H+ (R03947, EC 1.3.1.76). Catalysed by precorrin-2 dehydrogenase: Dgeo_2129.
Step 8: Sirohydrochlorin <=> Siroheme. Reaction R02864. No gene is listed for this step.

Shikimate pathway, phosphoenolpyruvate + erythrose-4P => chorismate (module M00022, partly present):
Step 1: Phosphoenolpyruvate + D-Erythrose 4-phosphate <=> 2-Dehydro-3-deoxy-D-arabino-heptonate 7-phosphate. Phosphoenolpyruvate + D-Erythrose 4-phosphate + H2O <=> 2-Dehydro-3-deoxy-D-arabino-heptonate 7-phosphate + Orthophosphate (R01826, EC 2.5.1.54). Catalysed by 3-deoxy-7-phosphoheptulonate synthase: Dgeo_1821; 3-deoxy-7-phosphoheptulonate synthase / chorismate mutase: Dgeo_1572.
Step 2: 2-Dehydro-3-deoxy-D-arabino-heptonate 7-phosphate <=> 3-Dehydroquinate. 2-Dehydro-3-deoxy-D-arabino-heptonate 7-phosphate <=> 3-Dehydroquinate + Orthophosphate (R03083, EC 4.2.3.4). Catalysed by 3-dehydroquinate synthase: Dgeo_1732, Dgeo_2474.
Step 3: 3-Dehydroquinate <=> 3-Dehydroshikimate. 3-Dehydroquinate <=> 3-Dehydroshikimate + H2O (R03084, EC 4.2.1.10). Catalysed by 3-dehydroquinate dehydratase II: Dgeo_1733.
Step 4: 3-Dehydroshikimate <=> Shikimate. Reaction R02413. No gene is listed for this step.
Step 5: Shikimate <=> Shikimate 3-phosphate. ATP + Shikimate <=> ADP + Shikimate 3-phosphate (R02412, EC 2.7.1.71). Catalysed by shikimate kinase: Dgeo_1731.
Step 6: Shikimate 3-phosphate <=> 5-O-(1-Carboxyvinyl)-3-phosphoshikimate. Phosphoenolpyruvate + Shikimate 3-phosphate <=> Orthophosphate + 5-O-(1-Carboxyvinyl)-3-phosphoshikimate (R03460, EC 2.5.1.19). Catalysed by 3-phosphoshikimate 1-carboxyvinyltransferase: Dgeo_1001.
Step 7: 5-O-(1-Carboxyvinyl)-3-phosphoshikimate <=> Chorismate. 5-O-(1-Carboxyvinyl)-3-phosphoshikimate <=> Chorismate + Orthophosphate (R01714, EC 4.2.3.5). Catalysed by chorismate synthase: Dgeo_1730.

Photorespiration (module M00532, partly present):
Step 1: D-Ribulose 1,5-bisphosphate <=> 2-Phosphoglycolate + 3-Phospho-D-glycerate. Reaction R03140. No gene is listed for this step.
Step 2: 2-Phosphoglycolate <=> Glycolate. Reaction R01334. No gene is listed for this step.
Step 3: Glycolate + Oxygen <=> Glyoxylate + Hydrogen peroxide (R00475, EC 1.1.3.15). Catalysed by glycolate dehydrogenase FAD-linked subunit: Dgeo_0624; glycolate dehydrogenase iron-sulfur subunit: Dgeo_0623.
Step 4: Hydrogen peroxide <=> Oxygen. 2 Hydrogen peroxide <=> Oxygen + 2 H2O (R00009, EC 1.11.1.6). Catalysed by catalase: Dgeo_2728.
Step 5: From the product of step 3: Glyoxylate + L-Glutamate <=> 2-Oxoglutarate + Glycine. Glycine + 2-Oxoglutarate <=> Glyoxylate + L-Glutamate (R00372, EC 2.6.1.44, 2.6.1.-). Catalysed by alanine-glyoxylate transaminase / serine-glyoxylate transaminase / serine-pyruvate transaminase: Dgeo_1114; 2-aminoadipate transaminase: Dgeo_2084.
  Alternative to step 5: Glyoxylate => Glycine. L-Alanine + Glyoxylate <=> Pyruvate + Glycine (R00369, EC 2.6.1.44, 2.6.1.-). Catalysed by alanine-glyoxylate transaminase / serine-glyoxylate transaminase / serine-pyruvate transaminase: Dgeo_1114; 2-aminoadipate transaminase: Dgeo_2084.
Step 6: Glycine <=> L-Serine. 5,10-Methylenetetrahydrofolate + Glycine + H2O <=> Tetrahydrofolate + L-Serine (R00945, EC 2.1.2.1). Catalysed by glycine hydroxymethyltransferase: Dgeo_0221.
Step 7: L-Serine + Glyoxylate <=> Hydroxypyruvate + Glycine (R00588, EC 2.6.1.45). Catalysed by alanine-glyoxylate transaminase / serine-glyoxylate transaminase / serine-pyruvate transaminase: Dgeo_1114.
Step 8: Hydroxypyruvate <=> D-Glycerate. Reaction R01388 or R01392. No gene is listed for this step.
Step 9: D-Glycerate <=> 3-Phospho-D-glycerate. Reaction R01514. No gene is listed for this step.
Step 10: From the product of step 7: Glycine <=> Ammonia. Glycine + Tetrahydrofolate + NAD+ <=> 5,10-Methylenetetrahydrofolate + Ammonia + CO2 + NADH + H+ (R01221, EC 1.4.1.27). Catalysed by glycine cleavage system P protein (glycine dehydrogenase): Dgeo_1907; dihydrolipoyl dehydrogenase: Dgeo_0353, Dgeo_2323; glycine cleavage system T protein (aminomethyltransferase): Dgeo_1905; glycine cleavage system H protein: Dgeo_1906.

Ornithine-ammonia cycle (module M00978, partly present):
Step 1: Ammonia <=> L-Glutamine. ATP + L-Glutamate + Ammonia <=> ADP + Orthophosphate + L-Glutamine (R00253, EC 6.3.1.2). Catalysed by glutamine synthetase: Dgeo_1203, Dgeo_1204.
Step 2: L-Glutamine <=> Carbamoyl phosphate. 2 ATP + L-Glutamine + HCO3- + H2O <=> 2 ADP + Orthophosphate + L-Glutamate + Carbamoyl phosphate (R00575, EC 6.3.5.5). Catalysed by carbamoyl-phosphate synthase large subunit: Dgeo_2070; carbamoyl-phosphate synthase small subunit: Dgeo_2060.
Step 3: Carbamoyl phosphate <=> L-Citrulline. Carbamoyl phosphate + L-Ornithine <=> Orthophosphate + L-Citrulline (R01398, EC 2.1.3.3). Catalysed by ornithine carbamoyltransferase: Dgeo_1605.
Step 4: L-Citrulline <=> N-(L-Arginino)succinate. ATP + L-Citrulline + L-Aspartate <=> AMP + Diphosphate + N-(L-Arginino)succinate (R01954, EC 6.3.4.5). Catalysed by argininosuccinate synthase: Dgeo_2067.
Step 5: N-(L-Arginino)succinate <=> L-Arginine. N-(L-Arginino)succinate <=> Fumarate + L-Arginine (R01086, EC 4.3.2.1). Catalysed by argininosuccinate lyase: Dgeo_2065.
Step 6: L-Arginine <=> CO2 + Ammonia. Reaction R13308. No gene is listed for this step.

Pantothenate biosynthesis, valine/L-aspartate => pantothenate (module M00119, partly present):
Step 1: L-Valine <=> 3-Methyl-2-oxobutanoic acid. Reaction R01214 (Dgeo_2743), as in step 5 of module M00019.
Step 2: 3-Methyl-2-oxobutanoic acid <=> 2-Dehydropantoate. 5,10-Methylenetetrahydrofolate + 3-Methyl-2-oxobutanoic acid + H2O <=> Tetrahydrofolate + 2-Dehydropantoate (R01226, EC 2.1.2.11). Catalysed by 3-methyl-2-oxobutanoate hydroxymethyltransferase: Dgeo_0411.
Step 3: 2-Dehydropantoate <=> (R)-Pantoate. Reaction R02472. No gene is listed for this step.
Step 4: New starting compound: L-Aspartate <=> beta-Alanine. L-Aspartate <=> beta-Alanine + CO2 (R00489, EC 4.1.1.11). Catalysed by aspartate 1-decarboxylase: Dgeo_1422.
Step 5: (R)-Pantoate + beta-Alanine <=> Pantothenate. ATP + (R)-Pantoate + beta-Alanine <=> AMP + Diphosphate + Pantothenate (R02473, EC 6.3.2.1). Catalysed by pantoate--beta-alanine ligase: Dgeo_0670.

Zeaxanthin biosynthesis, lycopene => beta-carotene => zeaxanthin (module M01045, partly present):
Step 1: Lycopene <=> gamma-Carotene (R05341, EC 5.5.1.19). Catalysed by lycopene beta-cyclase: Dgeo_0857; lycopene beta-cyclase: Dgeo_2309.
Step 2: gamma-Carotene <=> beta-Carotene (R03824, EC 5.5.1.19). Catalysed by lycopene beta-cyclase: Dgeo_0857; lycopene beta-cyclase: Dgeo_2309.
Step 3: beta-Carotene <=> beta-Cryptoxanthin. Reaction R07558. No gene is listed for this step.
Step 4: beta-Cryptoxanthin <=> Zeaxanthin. Reaction R07559. No gene is listed for this step.

Further reactions:
  3-Oxo-OPC8-CoA <=> OPC6-CoA. OPC6-CoA + Acetyl-CoA <=> CoA + 3-Oxo-OPC8-CoA (R07891, EC 2.3.1.16). Catalysed by acetyl-CoA acyltransferase: Dgeo_0755, Dgeo_0618.
  3-Oxo-OPC6-CoA <=> OPC4-CoA. OPC4-CoA + Acetyl-CoA <=> CoA + 3-Oxo-OPC6-CoA (R07895, EC 2.3.1.16). Catalysed by acetyl-CoA acyltransferase: Dgeo_0755, Dgeo_0618.
  3-Oxo-OPC4-CoA <=> (+)-7-Isojasmonic acid CoA. (+)-7-Isojasmonic acid CoA + Acetyl-CoA <=> CoA + 3-Oxo-OPC4-CoA (R07899, EC 2.3.1.16). Catalysed by acetyl-CoA acyltransferase: Dgeo_0755, Dgeo_0618.
  Acetyl-CoA <=> Acetoacetyl-CoA. 2 Acetyl-CoA <=> CoA + Acetoacetyl-CoA (R00238, EC 2.3.1.16, 2.3.1.9). Catalysed by acetyl-CoA C-acetyltransferase: Dgeo_0755, Dgeo_1441, Dgeo_1883; acetyl-CoA acyltransferase: Dgeo_0755, Dgeo_0618.
  trans-Anhydromevalonate 5-phosphate <=> Isopentenyl phosphate. trans-Anhydromevalonate 5-phosphate <=> Isopentenyl phosphate + CO2 (R12895, EC 4.1.1.126). Catalysed by flavin prenyltransferase: Dgeo_0182.
  (1R,6R)-6-Hydroxy-2-succinylcyclohexa-2,4-diene-1-carboxylate <=> 2-Succinylbenzoate. 2-Succinylbenzoate + H2O <=> (1R,6R)-6-Hydroxy-2-succinylcyclohexa-2,4-diene-1-carboxylate (R04031, EC 4.2.1.113). Catalysed by o-succinylbenzoate synthase: Dgeo_0393.
  1,4-Dihydroxy-2-naphthoyl-CoA <=> 1,4-Dihydroxy-2-naphthoate. 1,4-Dihydroxy-2-naphthoyl-CoA + H2O <=> 1,4-Dihydroxy-2-naphthoate + CoA (R07262, EC 3.1.2.28). Catalysed by 1,4-dihydroxy-2-naphthoyl-CoA hydrolase: Dgeo_0199.
  L-Glutamate <=> L-Glutamyl-tRNA(Glu). tRNA(Glu) + L-Glutamate + ATP <=> L-Glutamyl-tRNA(Glu) + Diphosphate + AMP (R05578, EC 6.1.1.17). Catalysed by glutamyl-tRNA synthetase: Dgeo_1023, Dgeo_1539.
  Demethylmenaquinol <=> Menaquinol. Demethylmenaquinol + S-Adenosyl-L-methionine <=> Menaquinol + S-Adenosyl-L-homocysteine (R09736, EC 2.1.1.163). Catalysed by demethylmenaquinone methyltransferase / 2-methoxy-6-polyprenyl-1,4-benzoquinol methylase: Dgeo_0058.
  4-Hydroxybenzoate + all-trans-Polyprenyl diphosphate <=> 4-Hydroxy-3-polyprenylbenzoate. all-trans-Polyprenyl diphosphate + 4-Hydroxybenzoate <=> 4-Hydroxy-3-polyprenylbenzoate + Diphosphate (R05000, EC 2.5.1.39). Catalysed by 4-hydroxybenzoate polyprenyltransferase: Dgeo_2322.
  4-Hydroxy-3-polyprenylbenzoate <=> 2-Polyprenylphenol. 2-Polyprenylphenol + CO2 <=> 4-Hydroxy-3-polyprenylbenzoate (R04985, EC 4.1.1.98). Catalysed by 4-hydroxy-3-polyprenylbenzoate decarboxylase: Dgeo_2240; flavin prenyltransferase: Dgeo_0182.
  2-Methoxy-6-all-trans-polyprenyl-1,4-benzoquinol <=> 5-Methoxy-2-methyl-3-(all-trans-polyprenyl)benzene-1,4-diol. S-Adenosyl-L-methionine + 2-Methoxy-6-all-trans-polyprenyl-1,4-benzoquinol <=> S-Adenosyl-L-homocysteine + 5-Methoxy-2-methyl-3-(all-trans-polyprenyl)benzene-1,4-diol (R09737, EC 2.1.1.201). Catalysed by demethylmenaquinone methyltransferase / 2-methoxy-6-polyprenyl-1,4-benzoquinol methylase: Dgeo_0058.
  D-Fructose 6-phosphate <=> D-Mannose 6-phosphate. D-Mannose 6-phosphate <=> D-Fructose 6-phosphate (R00772, EC 5.3.1.8). Catalysed by mannose-6-phosphate isomerase: Dgeo_0321.
  D-Mannose 1-phosphate <=> GDP-mannose. GTP + D-Mannose 1-phosphate <=> Diphosphate + GDP-mannose (R00885, EC 2.7.7.13). Catalysed by mannose-1-phosphate guanylyltransferase: Dgeo_0341.
  Anthraniloyl-CoA <=> 2-Methylquinolin-4-ol. Anthraniloyl-CoA + 2 Malonyl-CoA <=> 2-Methylquinolin-4-ol + 3 CO2 + 3 CoA (R12049, EC 2.3.1.-). Catalysed by acyl carrier protein: Dgeo_0436.
  Indoleglycerol phosphate <=> Indole. Indoleglycerol phosphate <=> Indole + D-Glyceraldehyde 3-phosphate (R02340, EC 4.2.1.20). Catalysed by tryptophan synthase alpha chain: Dgeo_1025; tryptophan synthase beta chain: Dgeo_1024.
  L-Methionine <=> S-Adenosyl-L-methionine. Orthophosphate + Diphosphate + S-Adenosyl-L-methionine <=> ATP + L-Methionine + H2O (R00177, EC 2.5.1.6). Catalysed by S-adenosylmethionine synthetase: Dgeo_0287.
  meso-2,6-Diaminoheptanedioate <=> L-Lysine. meso-2,6-Diaminoheptanedioate <=> L-Lysine + CO2 (R00451, EC 4.1.1.20). Catalysed by diaminopimelate decarboxylase: Dgeo_0790.
  D-Glucose 1-phosphate <=> dTDP-glucose. dTTP + D-Glucose 1-phosphate <=> Diphosphate + dTDP-glucose (R02328, EC 2.7.7.24). Catalysed by glucose-1-phosphate thymidylyltransferase: Dgeo_0192, Dgeo_0340, Dgeo_2643.
  delta-Carotene <=> alpha-Carotene (R06962, EC 5.5.1.19). Catalysed by lycopene beta-cyclase: Dgeo_0857.
  Chorismate <=> Prephenate (R01715, EC 5.4.99.5). Catalysed by 3-deoxy-7-phosphoheptulonate synthase / chorismate mutase: Dgeo_1572.
  Prephenate <=> Phenylpyruvate. Prephenate <=> Phenylpyruvate + H2O + CO2 (R01373, EC 4.2.1.51). Catalysed by prephenate dehydratase: Dgeo_1334.
  Phenylpyruvate <=> L-Phenylalanine. L-Phenylalanine + 2-Oxoglutarate <=> Phenylpyruvate + L-Glutamate (R00694, EC 2.6.1.1, 2.6.1.9). Catalysed by aspartate aminotransferase: Dgeo_1627; histidinol-phosphate aminotransferase: Dgeo_0118, Dgeo_2875.
  Siroheme <=> 12,18-Didecarboxysiroheme. Siroheme <=> 12,18-Didecarboxysiroheme + 2 CO2 (R12000, EC 4.1.1.111). Catalysed by siroheme decarboxylase: Dgeo_2287.
  L-Arogenate <=> L-Phenylalanine. L-Arogenate <=> L-Phenylalanine + H2O + CO2 (R00691, EC 4.2.1.51). Catalysed by prephenate dehydratase: Dgeo_1334.
  3-Dehydroshikimate <=> 3,4-Dihydroxybenzoate. 3-Dehydroshikimate <=> 3,4-Dihydroxybenzoate + H2O (R01627, EC 4.2.1.118). Catalysed by 3-dehydroshikimate dehydratase: Dgeo_2375.
  trans,trans-Farnesyl diphosphate <=> all-trans-Octaprenyl diphosphate. trans,trans-Farnesyl diphosphate + 5 Isopentenyl diphosphate <=> all-trans-Octaprenyl diphosphate + 5 Diphosphate (R09248, EC 2.5.1.90). Catalysed by octaprenyl-diphosphate synthase: Dgeo_0496.
  Acyl-carrier protein + Malonyl-CoA <=> Malonyl-[acyl-carrier protein]. Malonyl-CoA + Acyl-carrier protein <=> CoA + Malonyl-[acyl-carrier protein] (R01626, EC 2.3.1.39). Catalysed by [acyl-carrier-protein] S-malonyltransferase: Dgeo_0434.
  Acetyl-CoA <=> Malonyl-CoA. ATP + Acetyl-CoA + HCO3- <=> ADP + Orthophosphate + Malonyl-CoA (R00742, EC 6.4.1.2). Catalysed by acetyl-CoA carboxylase, biotin carboxylase subunit: Dgeo_0466; acetyl-CoA carboxylase carboxyl transferase subunit alpha: Dgeo_2176; acetyl-CoA carboxylase carboxyl transferase subunit beta: Dgeo_2177; acetyl-CoA carboxylase biotin carboxyl carrier protein: Dgeo_0467.
  Acetate <=> Acetyl-CoA. ATP + Acetate + CoA <=> AMP + Diphosphate + Acetyl-CoA (R00235, EC 6.2.1.1). Catalysed by acetyl-CoA synthetase: Dgeo_1750, Dgeo_1759, Dgeo_2396.
  Propanoyl-CoA + Acetyl-CoA <=> 2-Methylacetoacetyl-CoA. Propanoyl-CoA + Acetyl-CoA <=> CoA + 2-Methylacetoacetyl-CoA (R00927, EC 2.3.1.16). Catalysed by acetyl-CoA acyltransferase: Dgeo_0755, Dgeo_0618.
